AGORA2 Klebsiella pneumoniae subsp pneumoniae KPNIH16: Glycine, serine, alanine, and threonine metabolism
Organism: Klebsiella pneumoniae subsp pneumoniae KPNIH16
29 reactions and 59 genes.
Reactions are grouped by the subsystem they have in other AGORA2 strains.

reaction | equation | compartment | EC | gene rule | PMID
Aminoacetone:Oxygen Oxidoreductase (Deaminating) (Flavin-Containing) | ammonioacetone + Water + O2 => Hydrogen peroxide + methylglyoxal + Ammonium | cytoplasm | 1.4.3.21, 1.4.3.4, 1.4.3.6 | KPNIH16_RS15680 | -
aspartate kinase, irreversible | L-aspartate + ATP => 4-Phospho-L-aspartate + ADP | cytoplasm | - | 1128950.3.1448.peg or 1128950.3.3485.peg or 1128950.3.3750.peg | -
aspartate-semialdehyde dehydrogenase | L-Aspartate 4-semialdehyde + Nicotinamide adenine dinucleotide phosphate + hydrogenphosphate <=> 4-Phospho-L-aspartate + proton + Nicotinamide adenine dinucleotide phosphate - reduced | cytoplasm | 1.2.1.11 | 1128950.3.2088_2.peg or 1128950.3.212_2.peg or 1128950.3.3888_2.peg | -
Choline sulfate sulfohydrolase | Choline sulfate + Water => Choline + proton + sulfate | cytoplasm | 3.1.6.6 | KPNIH16_RS25975 | -
choline dehydrogenase | Choline + Nicotinamide adenine dinucleotide => betaine aldehyde + proton + Nicotinamide adenine dinucleotide - reduced | cytoplasm | 1.1.1.-, 1.1.1.1 | WP_004150827.1 or KPNIH16_RS21200 or KPNIH16_RS04060 or WP_004151585.1 or WP_002886990.1 or KPNIH16_RS17045 or WP_002901714.1 or KPNIH16_RS12565 or KPNIH16_RS13990 or KPNIH16_RS07050 or WP_002901258.1 or KPNIH16_RS0128630 or WP_004151164.1 or WP_004151427.1 or KPNIH16_RS15070 or WP_002904422.1 | -
betaine-aldehyde dehydrogenase | betaine aldehyde + Water + Nicotinamide adenine dinucleotide => glycine betaine + 2 proton + Nicotinamide adenine dinucleotide - reduced | cytoplasm | 1.2.1.8 | KPNIH16_RS21205 | -
betaine-aldehyde dehydrogenase | betaine aldehyde + Water + Nicotinamide adenine dinucleotide phosphate => glycine betaine + 2 proton + Nicotinamide adenine dinucleotide phosphate - reduced | cytoplasm | 1.2.1.8 | KPNIH16_RS21205 | -
Creatine amidinohydrolase | creatine + Water <=> Sarcosine + Urea | cytoplasm | - | KPNIH16_RS18850 | -
homoserine dehydrogenase (NADH) | L-homoserine + Nicotinamide adenine dinucleotide <=> L-Aspartate 4-semialdehyde + proton + Nicotinamide adenine dinucleotide - reduced | cytoplasm | 1.1.1.3 | 1128950.3.1448_1.peg or 1128950.3.3750_1.peg | -
homoserine dehydrogenase (NADPH) | L-homoserine + Nicotinamide adenine dinucleotide phosphate <=> L-Aspartate 4-semialdehyde + proton + Nicotinamide adenine dinucleotide phosphate - reduced | cytoplasm | 1.1.1.3 | 1128950.3.1448.peg or 1128950.3.3750.peg | -
homoserine kinase | ATP + L-homoserine => ADP + proton + O-phosphonato-L-homoserine(2-) | cytoplasm | 2.7.1.39 | 1128950.3.1447_6.peg | -
Threonine Synthase | Water + O-phosphonato-L-homoserine(2-) => hydrogenphosphate + L-threonine | cytoplasm | 4.2.3.1 | 1128950.3.1446.peg | -
Threonine aldolase | L-threonine => Acetaldehyde + Glycine | cytoplasm | - | 1128950.3.2902.peg | -
glycine-cleavage complex | Glycine + proton + Lipoylprotein => S-Aminomethyldihydrolipoylprotein + Carbon dioxide | cytoplasm | 1.4.4.2 | KPNIH16_RS18120 or WP_002909092.1 | -
glycine cleavage complex | S-Aminomethyldihydrolipoylprotein + 5,6,7,8-Tetrahydrofolate => Dihydrolipolprotein + 5,10-Methylenetetrahydrofolate + Ammonium | cytoplasm | 2.1.2.10 | (KPNIH16_RS18110 and KPNIH16_RS18115) or KPNIH16_RS26010 or WP_004152007.1 | -
glycine-cleavage complex | Dihydrolipolprotein + Nicotinamide adenine dinucleotide => proton + Lipoylprotein + Nicotinamide adenine dinucleotide - reduced | cytoplasm | 1.8.1.4 | (KPNIH16_RS18115 and KPNIH16_RS18120) or (KPNIH16_RS18115 and unknown genes or WP_004151782.1 | -
glycine C-acetyltransferase irreversible | Acetyl-CoA + Glycine => L-2-amino-3-oxobutanoic acid + Coenzyme A | cytoplasm | - | 1128950.3.4356_4.peg | -
L-threonine dehydrogenase | Nicotinamide adenine dinucleotide + L-threonine => L-2-amino-3-oxobutanoic acid + proton + Nicotinamide adenine dinucleotide - reduced | cytoplasm | 1.1.1.103 | 1128950.3.4357.peg | -
L-Threonine Deaminase | L-threonine => 2-Oxobutanoate + Ammonium | cytoplasm | 4.3.1.19 | 1128950.3.5000_2.peg or 1128950.3.5247_3.peg | -
O-carbamoyl-L-serine ammonia-lyase (decarboxylating; pyruvate-forming) | Water + proton + O-Carbamoyl-L-serine <=> Carbon dioxide + 2 Ammonium + Pyruvate | cytoplasm | - | WP_002915259.1 or WP_004151445.1 | -
serine-pyruvate aminotransferase | Pyruvate + L-serine <=> L-alanine + 3-hydroxypyruvate | cytoplasm | 2.6.1.51 | KPNIH16_RS08630 and KPNIH16_RS08630 | -
glycerate dehydrogenase | proton + 3-hydroxypyruvate + Nicotinamide adenine dinucleotide - reduced <=> D-glycerate + Nicotinamide adenine dinucleotide | cytoplasm | 1.1.1.29 | WP_002901726.1 or WP_002901726.1 | -
Glycerate dehydrogenase (NADP) | proton + 3-hydroxypyruvate + Nicotinamide adenine dinucleotide phosphate - reduced <=> D-glycerate + Nicotinamide adenine dinucleotide phosphate | cytoplasm | 1.1.1.79, 1.1.1.81 | WP_002901726.1 or WP_002901726.1 | -
3-Phospho-D-glycerateNAD+ 2-oxidoreductase | 3-Phospho-D-glycerate + Nicotinamide adenine dinucleotide <=> 3-phosphonatooxypyruvate(3-) + proton + Nicotinamide adenine dinucleotide - reduced | cytoplasm | 1.1.1.95 | 1128950.3.1249.peg or 1128950.3.1250.peg or 1128950.3.1783.peg or 1128950.3.975.peg | -
Phosphoserine Transaminase | 3-phosphonatooxypyruvate(3-) + L-glutamate => 2-Oxoglutarate + O-Phospho-L-serine | cytoplasm | 2.6.1.52 | 1128950.3.2869_2.peg | -
Phosphoserine Phosphatase (L-Serine) | Water + O-Phospho-L-serine => hydrogenphosphate + L-serine | cytoplasm | 3.1.3.3 | 1128950.3.1464_4.peg or 1128950.3.4136_6.peg or 1128950.3.946_4.peg | -
L-Serine hydro-lyase (adding homocysteine) | Hydrogen sulfide + L-serine => L-cysteine + Water | cytoplasm | - | WP_004150913.1 or KPNIH16_RS24565 | -
glycine hydroxymethyltransferase | L-serine + 5,6,7,8-Tetrahydrofolate => Glycine + Water + 5,10-Methylenetetrahydrofolate | cytoplasm | - | 1128950.3.4145.peg | -
d_Serine deaminase | D-serine => Ammonium + Pyruvate | cytoplasm | 4.3.1.18 | KPNIH16_RS09850 or WP_002923300.1 | -